CFT073 (PaulineGHG/aucomana): molybdopterin biosynthesis
Organism: an organism or community that the file does not name
4 reactions and 7 genes.

- S-adenosyl-L-methionine + GTP + a reduced unknown two electron carrier → (8S)-3',8-cyclo-7,8-dihydroguanosine 5'-triphosphate + L-methionine + 5'-deoxyadenosine + an oxidized unknown electron carrier + H+ in the cytosol. GTP 8,9-lyase (cyclic pyranopterin monophosphate-forming), encoded by c0862.
- a carboxy-adenylated + an [L-cysteine desulfurase]-S-sulfanyl-L-cysteine + a reduced unknown two electron carrier → a thiocarboxylated + an [L-cysteine desulfurase]-L-cysteine + AMP + an oxidized unknown electron carrier + H+ in the cytosol. Cnx5 (gene name), encoded by c0911.
- L-cysteine + an [L-cysteine desulfurase]-L-cysteine → L-alanine + an [L-cysteine desulfurase]-S-sulfanyl-L-cysteine in the cytosol. Cysteine desulfurase, encoded by (c2075) or (c3056) or (c3381).
- cyclic pyranopterin phosphate + 2 a thiocarboxylated + H2O → molybdopterin + 2 a small subunit of molybdopterin synthase + 4 H+ in the cytosol. MPT synthase, encoded by (c0866) or (c0867).

Genes: c0911, c0862, c0866, c0867, c2075, c3056, c3381